One subsystem of Lactobacillus brevis strain CRL 2013 (Tjmoutinho/Lactobacillus), a genome-scale metabolic model of Levilactobacillus brevis: 8 reactions and 5 genes.
The model file names no subsystems; reactions are grouped by the subsystem or pathway that their identifiers have in BiGG, VMH, KEGG or MetaCyc, so a group may be only a fragment of its pathway.

1. 5,10-methylenetetrahydrofolate:NADP+ oxidoreductase, EC 1.5.1.5
   NADP + 5-10-Methylenetetrahydrofolate <=> NADPH + 5-10-Methenyltetrahydrofolate  (cytosol)
   Genes: 1580__SBML_DOTtSBML_DOT__peg_._1429 and 1580__SBML_DOTtSBML_DOT__peg_._1429

2. 5,10-Methenyltetrahydrofolate 5-hydrolase(decyclizing), EC 3.5.4.9
   H2O + 5-10-Methenyltetrahydrofolate <=> H+ + 10-Formyltetrahydrofolate  (cytosol)
   Genes: 1580__SBML_DOTtSBML_DOT__peg_._1575 or (1580__SBML_DOTtSBML_DOT__peg_._1429 and 1580__SBML_DOTtSBML_DOT__peg_._1429)

3. Formate:tetrahydrofolate ligase (ADP-forming), EC 6.3.4.3
   ATP + Formate + Tetrahydrofolate <=> ADP + Phosphate + 10-Formyltetrahydrofolate  (cytosol)
   Genes: 1580__SBML_DOTtSBML_DOT__peg_._1575

4. 5-Formyltetrahydrofolate:L-glutamate N-formiminotransferase, EC 2.1.2.5
   L-Glutamate + 5-Formyltetrahydrofolate <=> H+ + Tetrahydrofolate + N-Formyl-L-glutamate  (cytosol)
   Genes: 1580__SBML_DOTtSBML_DOT__peg_._1443

5. 5,6,7,8-Tetrahydrofolate:NADP+ oxidoreductase, EC 1.5.1.3
   NADP + Tetrahydrofolate <=> NADPH + H+ + Dihydrofolate  (cytosol)
   Genes: 1580__SBML_DOTtSBML_DOT__peg_._1650

6. Dihydrofolate:NADP+ oxidoreductase, EC 1.5.1.3
   NADP + Dihydrofolate <=> NADPH + H+ + Folate  (cytosol)
   Genes: 1580__SBML_DOTtSBML_DOT__peg_._1650

7. 5-Formyltetrahydrofolate cyclo-ligase (ADP-forming), EC 6.3.3.2
   ATP + 5-Formyltetrahydrofolate => ADP + Phosphate + 5-10-Methenyltetrahydrofolate  (cytosol)
   Genes: 1580__SBML_DOTtSBML_DOT__peg_._1408

8. 5-methyltetrahydrofolate:NADP+ oxidoreductase, EC 1.5.1.20
   NADPH + H+ + 5-10-Methylenetetrahydrofolate => NADP + 5-Methyltetrahydrofolate  (cytosol)

Genes: 1580__SBML_DOTtSBML_DOT__peg_._1429, 1580__SBML_DOTtSBML_DOT__peg_._1443, 1580__SBML_DOTtSBML_DOT__peg_._1575, 1580__SBML_DOTtSBML_DOT__peg_._1408, 1580__SBML_DOTtSBML_DOT__peg_._1650

Subsystem: One carbon pool by folate